One subsystem of bin1_SPAdes_re-assembly_contigs.fa_assembly.RAST.mdl (vicru93/Community-scale-metabolic-modelling-in-AD), a genome-scale metabolic model of an organism or community that the file does not name: 5 reactions and 2 genes.
The model file names no subsystems; reactions are grouped by the subsystem or pathway that their identifiers have in BiGG, VMH, KEGG or MetaCyc, so a group may be only a fragment of its pathway.

reaction | equation | compartment | EC | gene rule | PMID
6,7-Dimethyl-8-(1-D-ribityl)lumazine:6,7-dimethyl-8-(1-D-ribityl)lumazine 2,3-butanediyltransferase | H+ + 2 6-7-Dimethyl-8--1-D-ribityllumazine → Riboflavin + 4--1-D-Ribitylamino-5-aminouracil | cytosol | 2.5.1.9 | bin1_SPAdes_re-assembly_contigs.fa_assembly.RAST.CDS.1240 and bin1_SPAdes_re-assembly_contigs.fa_assembly.RAST.CDS.1240_mRNA | -
GTP 7,8-8,9-dihydrolase (diphosphate-forming) | 3 H2O + GTP → 2,5-Diamino-6-(5'-phosphoribosylamino)-4-pyrimidineone + PPi + Formate + 3 H+ | cytosol | 3.5.4.25 | - | -
2,5-Diamino-6-hydroxy-4-(5-phosphoribosylamino)-pyrimidine 2-aminohydrolase | H2O + H+ + 2,5-Diamino-6-(5'-phosphoribosylamino)-4-pyrimidineone → 5-Amino-6--5-phosphoribosylaminouracil + NH3 | cytosol | 3.5.4.26 | - | -
5-amino-6-(5-phosphoribitylamino)uracil:NADP+ 1'-oxidoreductase | NADPH + H+ + 5-Amino-6--5-phosphoribosylaminouracil → NADP + 5-Amino-6--5-phosphoribitylaminouracil | cytosol | 1.1.1.193 | - | -
pyrimidine phosphatase | 5-Amino-6--5-phosphoribitylaminouracil + H2O → Phosphate + 4--1-D-Ribitylamino-5-aminouracil | cytosol | 3.1.3.104, 3.1.3.- | - | -

Subsystem: Riboflavin metabolism